Latilactobacillus_curvatus_ELA204096__testmultiplegenomes.RAST.fbamodel (TheMEMOLab/SalmonMicrobialGenomeAtlas_SMGA): One carbon pool by folate
Organism: Latilactobacillus curvatus
9 reactions and 6 genes.
The model file names no subsystems; reactions are grouped by the subsystem or pathway that their identifiers have in BiGG, VMH, KEGG or MetaCyc, so a group may be only a fragment of its pathway.

reaction | equation | compartment | EC | gene rule | PMID
rxn00907_c0: 5,10-methylenetetrahydrofolate:NADP+ oxidoreductase | NADP + 5-10-Methylenetetrahydrofolate ⇌ NADPH + 5-10-Methenyltetrahydrofolate | cytosol_0 | 1.5.1.5 | Latilactobacillus_curvatus_ELA204096__testmultiplegenomes.RAST.CDS.1486 | -
rxn01211_c0: 5,10-Methenyltetrahydrofolate 5-hydrolase(decyclizing) | H2O + 5-10-Methenyltetrahydrofolate ⇌ H+ + 10-Formyltetrahydrofolate | cytosol_0 | 3.5.4.9 | Latilactobacillus_curvatus_ELA204096__testmultiplegenomes.RAST.CDS.1486 | -
rxn03005_c0: rxn03005 | 2 H+ + Tetrahydrofolate + N-Formyl-GAR ⇌ H2O + 5-10-Methenyltetrahydrofolate + GAR | cytosol_0 | 2.1.2.2 | Latilactobacillus_curvatus_ELA204096__testmultiplegenomes.RAST.CDS.665 | -
rxn01652_c0: S Aminomethyldihydrolipoylprotein 6S tetrahydrofolate aminomethyltransferase ammonia forming | H2O + 5-10-Methenyltetrahydrofolate ⇌ H+ + 5-Formyltetrahydrofolate | cytosol_0 | 2.1.2.10 | Latilactobacillus_curvatus_ELA204096__testmultiplegenomes.RAST.CDS.545 | -
rxn01653_c0: 5-Formyltetrahydrofolate cyclo-ligase (ADP-forming) | ATP + 5-Formyltetrahydrofolate → ADP + Phosphate + 5-10-Methenyltetrahydrofolate | cytosol_0 | 6.3.3.2 | Latilactobacillus_curvatus_ELA204096__testmultiplegenomes.RAST.CDS.1302 | -
rxn00690_c0: Formate:tetrahydrofolate ligase (ADP-forming) | ATP + Formate + Tetrahydrofolate → ADP + Phosphate + 10-Formyltetrahydrofolate | cytosol_0 | 6.3.4.3 | Latilactobacillus_curvatus_ELA204096__testmultiplegenomes.RAST.CDS.281 | -
rxn00686_c0: 5,6,7,8-Tetrahydrofolate:NADP+ oxidoreductase | NADP + Tetrahydrofolate ⇌ NADPH + H+ + Dihydrofolate | cytosol_0 | 1.5.1.3 | Latilactobacillus_curvatus_ELA204096__testmultiplegenomes.RAST.CDS.227 | -
rxn01602_c0: Dihydrofolate:NADP+ oxidoreductase | NADP + Dihydrofolate ⇌ NADPH + H+ + Folate | cytosol_0 | 1.5.1.3 | Latilactobacillus_curvatus_ELA204096__testmultiplegenomes.RAST.CDS.227 | -
rxn00910_c0: 5-methyltetrahydrofolate:NADP+ oxidoreductase | 5-10-Methylenetetrahydrofolate + NADPH + H+ → NADP + 5-Methyltetrahydrofolate | cytosol_0 | 1.5.1.20 | unknown gene | -